One subsystem of Model Exported from COBRA Toolbox (emilpaulitz/PCM), a genome-scale metabolic model of Arabidopsis thaliana: 17 reactions and 23 genes.

1. L-Leucine:2-oxoglutarate aminotransferase, EC 2.6.1.42
   alpha-Ketoglutarate, 2-Oxoglutarate + L-Leucine ⇌ Glutamate + 4-Methyl-2-oxopentanoate  (chloroplast)

2. L-Valine:2-oxoglutarate aminotransferase, EC 2.6.1.42
   alpha-Ketoglutarate, 2-Oxoglutarate + L-Valine ⇌ Glutamate + 3-Methyl-2-oxobutanoate  (chloroplast)

3. acetyl-CoA:3-methyl-2-oxobutanoate C-acetyltransferase (thioester-hydrolysing, carboxymethyl-forming);, EC 2.3.3.13
   H2O, water + [FA0705] CoA 2:0 [Acetyl coenzyme A] + 3-Methyl-2-oxobutanoate → CoA + H+, proton + alpha-Isopropylmalate  (chloroplast)
   Genes: HYC85_012279 or HYC85_012280 or HYC85_019695

4. 2-Isopropylmalate hydro-lyase, EC 4.2.1.33
   2 H+, proton + alpha-Isopropylmalate ⇌ H2O, water + 2-Isopropylmaleate  (chloroplast)
   Genes: lcl_JACBKZ010000013.1_prot_KAF5935596.1_911 and IIL1 [At4g13430]

5. 3-Isopropylmalate hydro-lyase, EC 4.2.1.33
   2 H+, proton + (2R,3S)-3-Isopropylmalate ⇌ H2O, water + 2-Isopropylmaleate  (chloroplast)
   Genes: lcl_JACBKZ010000013.1_prot_KAF5935596.1_911 and IIL1 [At4g13430]

6. (R)-2,3-Dihydroxy-3-methylbutanoate hydro-lyase, EC 4.2.1.9
   (R)-2,3-dihydroxy-3-methylbutanoate ⇌ H2O, water + 3-Methyl-2-oxobutanoate  (chloroplast)
   Genes: HYC85_003227

7. 2-methylmaleate hydratase;, EC 4.2.1.35
   H2O, water + 2-Methylmaleate → D-erythro-3-Methylmalate  (chloroplast)
   Genes: GRMZM5G840002_T02.CDS or GRMZM2G370852_T03.CDS or GRMZM2G010044_T01.CDS or GRMZM2G370852_T01.CDS or GRMZM5G840002_T03.CDS or GRMZM5G840002_T01.CDS
   Note: Evidence and GPR from Uniprot or BRENDA

8. (2R,3S)-3-methylmalate:NAD+ oxidoreductase, EC 1.1.1.85
   NADH + CO2, carbon dioxide + 2 H+, proton + 2-Oxobutanoate ⇌ NAD+ + D-erythro-3-Methylmalate  (chloroplast)
   Genes: IMD1 [At5g14200] or IMD3 [At1g31180] or IMD2 [At1g80560]

9. rxn05109, EC 2.3.3.21
   H2O, water + Pyruvate + [FA0705] CoA 2:0 [Acetyl coenzyme A] + H+, proton → CoA + (R)-2-Methylmalate  (chloroplast)
   Genes: unknown gene
   Note: Evidence and GPR from Uniprot or BRENDA

10. (R)-2-methylmalate hydro-lyase (2-methylmaleate-forming), EC 4.2.1.35
   (R)-2-Methylmalate → H2O, water + 2-Methylmaleate  (chloroplast)
   Genes: GRMZM5G840002_T02.CDS or GRMZM2G010044_T03.CDS or GRMZM2G370852_T01.CDS or GRMZM2G010044_T02.CDS or GRMZM2G370852_T03.CDS or GRMZM2G010044_T01.CDS or GRMZM2G010044_T04.CDS or GRMZM5G840002_T03.CDS or GRMZM5G840002_T01.CDS
   Note: Evidence and GPR from Uniprot or BRENDA

11. (2R,3S)-3-isopropylmalate:NAD+ oxidoreductase, EC 1.1.1.85
   NAD+ + H+, proton + (2R,3S)-3-Isopropylmalate → NADH + (2S)-2-Isopropyl-3-oxosuccinate  (chloroplast)
   Genes: HYC85_004405 or HYC85_028430

12. 2-Oxo-4-methyl-3-carboxypentanoate decarboxylation, EC 1.1.1.85
   (2S)-2-Isopropyl-3-oxosuccinate → CO2, carbon dioxide + H+, proton + 4-Methyl-2-oxopentanoate  (chloroplast)
   Genes: HYC85_004405 or HYC85_028430

13. (R)-2,3-Dihydroxy-3-methylbutanoate:NADP+ oxidoreductase (isomerizing), EC 1.1.1.86
   NADP+ + (R)-2,3-dihydroxy-3-methylbutanoate ⇌ NADPH + H+, proton + 3-Hydroxy-3-methyl-2-oxobutanoic acid  (chloroplast)
   Genes: HYC85_014202 or lcl_JACBKZ010000006.1_prot_KAF5948245.1_1089

14. (R)-2,3-Dihydroxy-3-methylpentanoate:NADP+ oxidoreductase (isomerizing), EC 1.1.1.86
   NADP+ + (R)-2,3-Dihydroxy-3-methylpentanoate ⇌ NADPH + H+, proton + (R)-3-Hydroxy-3-methyl-2-oxopentanoate  (chloroplast)
   Genes: HYC85_014202 or lcl_JACBKZ010000006.1_prot_KAF5948245.1_1089

15. pyruvate:2-oxobutanoate acetaldehydetransferase (decarboxylating), EC 2.2.1.6
   Pyruvate + 2 H+, proton + 2-Oxobutanoate → CO2, carbon dioxide + (S)-2-Aceto-2-hydroxybutanoate  (chloroplast)
   Genes: HYC85_029129

16. (S)-2-Aceto-2-hydroxybutanoate:NADP+ oxidoreductase (isomerizing), EC 1.1.1.86
   (S)-2-Aceto-2-hydroxybutanoate ⇌ (R)-3-Hydroxy-3-methyl-2-oxopentanoate  (chloroplast)
   Genes: HYC85_014202 or lcl_JACBKZ010000006.1_prot_KAF5948245.1_1089

17. (R)-2,3-Dihydroxy-3-methylpentanoate hydro-lyase, EC 4.2.1.9
   (R)-2,3-Dihydroxy-3-methylpentanoate → H2O, water + (S)-3-Methyl-2-oxopentanoic acid  (chloroplast)
   Genes: HYC85_003227

Subsystem: Valine, leucine and isoleucine biosynthesis